One subsystem of 1639.993 (emmamglass/PATHGENN), a genome-scale metabolic model of Listeria monocytogenes: 23 reactions and 35 genes.
The model file names no subsystems; reactions are grouped by the subsystem or pathway that their identifiers have in BiGG, VMH, KEGG or MetaCyc, so a group may be only a fragment of its pathway.
Identifiers like mamo:A6B35_32655 are KEGG genes, often of other species, which seem to stand in for this genome's matching genes.

- Creatine + H2O => Urea + Sarcosine in the cytosol. Creatine amidinohydrolase (EC 3.5.3.3), encoded by mamo:A6B35_32655 or sace:GIY23_15095.
- ATP + L-Aspartate <=> 4-Phospho-L-aspartate + ADP in the cytosol. Aspartate Kinase (EC 2.7.2.4), encoded by lmo:lmo1235 or lmt:LMRG_02719 or lmt:LMRG_00888.
- NADPH + H+ + 4-Phospho-L-aspartate <=> L-Aspartate4-semialdehyde + NADP + Phosphate in the cytosol. Aspartate-Semialdehyde Dehydrogenase (EC 1.2.1.11), encoded by kci:CKCE_0405 or lmt:LMRG_00889.
- NAD + L-Homoserine <=> NADH + H+ + L-Aspartate4-semialdehyde in the cytosol. Homoserine Dehydrogenase (EC 1.1.1.3), encoded by lmn:LM5578_2742.
- NADP + L-Homoserine <=> NADPH + H+ + L-Aspartate4-semialdehyde in the cytosol. Homoserine Dehydrogenase (EC 1.1.1.3), encoded by lmn:LM5578_2742.
- phosphoserine + H2O => L-Serine + Phosphate in the cytosol. L-O-Phosphoserine phosphohydrolase (EC 3.1.3.3), encoded by bsy:I653_06750 or obj:EIO64_02585 or paee:R70331_02005 or fpl:Ferp_0598.
- L-Serine => NH3 + Pyruvate in the cytosol. L-Serine Ammonia-Lyase (EC 4.2.1.13, 4.3.1.17, 4.3.1.19), encoded by lmo:lmo1812 or lmt:LMRG_00960 or lmo:lmo1991.
- L-Serine + Tetrahydrofolate <=> H2O + Glycine + 5-10-Methylenetetrahydrofolate in the cytosol. 5,10-Methylenetetrahydrofolate:glycine hydroxymethyltransferase (EC 2.1.2.1), encoded by min:Minf_1669 or lmo:lmo2539 or rgl:CS053_14505.
- Lipoylprotein + Glycine + H+ <=> S-Aminomethyldihydrolipoylprotein + CO2 in the cytosol. Glycine-Cleavage Complex (Lipoylprotein), Mitochondrial (EC 1.4.4.2), encoded by lmo:lmo1350 or lmt:LMRG_00799.
- Tetrahydrofolate + S-Aminomethyldihydrolipoylprotein <=> Dihydrolipolprotein + NH3 + 5-10-Methylenetetrahydrofolate in the cytosol. S-Aminomethyldihydrolipoylprotein:(6S)-Tetrahydrofolate Aminomethyltransferase (Ammonia-Forming) (EC 2.1.2.10), encoded by lmt:LMRG_00798.
- NAD + Dihydrolipolprotein <=> NADH + H+ + Lipoylprotein in the cytosol. dihydrolipoylprotein:NAD+ oxidoreductase (EC 1.8.1.4), encoded by lmo:lmo1055 or lmt:LMRG_00821.
- L-Allothreonine <=> Glycine + Acetaldehyde in the cytosol. Rxn0-5234.M.Chlamyexp.L-Allo-Threonine (EC 4.1.2.48, 4.1.2.49, 4.1.2.5), encoded by lcp:LC55x_3629.
- L-Threonine <=> Glycine + Acetaldehyde in the cytosol. Threonine Aldolase (EC 4.1.2.5), encoded by lcp:LC55x_3629.
- L-Serine + Indoleglycerol phosphate <=> H2O + L-Tryptophan + Glyceraldehyde3-phosphate in the cytosol. Tryptophan Synthase (EC 4.2.1.20), encoded by lmo:lmo1627 or lmo:lmo1628.
- NAD + Glycerate <=> Hydroxypyruvate + NADH + H+ in the cytosol. D-Glycerate Dehydrogenase (EC 1.1.1.26, 1.1.1.29, 1.1.1.81), encoded by lmt:LMRG_02329 or kro:BVG79_p1000110.
- L-Homoserine + ATP => O-Phospho-L-homoserine + ADP + H+ in the cytosol. ATP:L-homoserine O-phosphotransferase (EC 2.7.1.39), encoded by lmn:LM5578_2740 or pace:A6070_03940.
- H2O + O-Phospho-L-homoserine => Phosphate + L-Threonine in the cytosol. O-Phospho-L-homoserine phospho-lyase (adding water) (EC 4.2.3.1, 4.2.99.2), encoded by lmo:lmo2546.
- L-Threonine => NH3 + 2-Oxobutyrate in the cytosol. L-serine dehydratase (EC 4.3.1.19), encoded by lmo:lmo1991.
- NAD + 3-Phosphoglycerate <=> 3-Phosphonooxypyruvate + NADH + H+ in the cytosol. Phosphoglycerate Dehydrogenase (EC 1.1.1.95), encoded by lmo:lmo2824.
- 2-Oxoglutarate + phosphoserine <=> L-Glutamate + 3-Phosphonooxypyruvate in the cytosol. 3Php Transaminase (EC 2.6.1.52), encoded by lmn:LM5578_0032.
- Betaine aldehyde + H2O + NAD <=> BET + NADH + 2 H+ in the cytosol. Betaine-Aldehyde Dehydrogenase (EC 1.2.1.8), encoded by apra:G3A50_06285.
- H2O + NADP + Betaine aldehyde <=> NADPH + 2 H+ + BET in the cytosol. P-Cumic Alcohol:Nadp+ Oxidoreductase (EC 1.2.1.8), encoded by apra:G3A50_06285.
- (2S)-2-acetamido-4-aminobutanoate + H2O <=> L-2,4-Diaminobutyrate + Acetate in the cytosol. N2-acetyl-L-2,4-diaminobutanoate amidohydrolase (EC 3.5.1.-, 3.5.1.125), encoded by daa:AKL17_0185.

Genes: mamo:A6B35_32655, sace:GIY23_15095, lmo:lmo1235, lmt:LMRG_02719, lmt:LMRG_00888, bsy:I653_06750, obj:EIO64_02585, paee:R70331_02005, fpl:Ferp_0598, lmo:lmo1812, lmt:LMRG_00960, lmo:lmo1991, lmo:lmo1350, lmt:LMRG_00799, min:Minf_1669, lmo:lmo2539, rgl:CS053_14505, lmt:LMRG_02329, kro:BVG79_p1000110, lmo:lmo1627, lmo:lmo1628, lmn:LM5578_2740, pace:A6070_03940, kci:CKCE_0405, lmt:LMRG_00889, lmo:lmo2824, lcp:LC55x_3629, lmn:LM5578_0032, lmt:LMRG_00798, lmo:lmo1055, lmt:LMRG_00821, lmo:lmo2546, apra:G3A50_06285, daa:AKL17_0185, lmn:LM5578_2742

Subsystem: Glycine, serine and threonine metabolism